# Metabolic pathways - Alteromonas sp. 76-1 (part 2 of 2)
KEGG pathway alte01100
Organism: Alteromonas sp. 76-1 (Prokaryotes > Bacteria > other Gammaproteobacteria > Alteromonas)
Genes are placed on KEGG's reference pathway by orthology. The organism may not use every step.
Only part of this genome's gene assignments is listed here.

## Further reactions
- N-Carbamoyl-L-aspartate <=> (S)-Dihydroorotate. (S)-Dihydroorotate + H2O <=> N-Carbamoyl-L-aspartate (R01993, EC 3.5.2.3). Catalysed by dihydroorotase: ALT761_03762.
- (2S)-2-Phospholactate <=> (2S)-Lactyl-2-diphospho-5'-guanosine. (2S)-2-Phospholactate + GTP <=> (2S)-Lactyl-2-diphospho-5'-guanosine + Diphosphate (R09397, EC 2.7.7.68). Catalysed by 2-phospho-L-lactate/phosphoenolpyruvate guanylyltransferase: ALT761_00152.
- D-Glucose 1-phosphate <=> ADP-glucose. ATP + D-Glucose 1-phosphate <=> Diphosphate + ADP-glucose (R00948, EC 2.7.7.27). Catalysed by glucose-1-phosphate adenylyltransferase: ALT761_02970.
- ADP-glucose <=> Amylose. ADP-glucose + Amylose <=> ADP + Amylose (R02421, EC 2.4.1.21). Catalysed by starch synthase: ALT761_00293.
- Indoleglycerol phosphate <=> L-Tryptophan. L-Serine + Indoleglycerol phosphate <=> L-Tryptophan + D-Glyceraldehyde 3-phosphate + H2O (R02722, EC 4.2.1.20). Catalysed by tryptophan synthase beta chain: ALT761_01383.
- Homogentisate <=> 4-Maleylacetoacetate. Homogentisate + Oxygen <=> 4-Maleylacetoacetate (R02519, EC 1.13.11.5). Catalysed by homogentisate 1,2-dioxygenase: ALT761_01490.
- 3-Oxopropanoate <=> Acetyl-CoA. 3-Oxopropanoate + CoA + NAD+ <=> Acetyl-CoA + CO2 + NADH + H+ (R00705, EC 1.2.1.18, 1.2.1.27). Catalysed by malonate-semialdehyde dehydrogenase (acetylating) / methylmalonate-semialdehyde dehydrogenase: ALT761_00128.
- 3-Oxopropanoate <=> Acetyl-CoA. 3-Oxopropanoate + CoA + NADP+ <=> Acetyl-CoA + CO2 + NADPH + H+ (R00706, EC 1.2.1.18). Catalysed by malonate-semialdehyde dehydrogenase (acetylating) / methylmalonate-semialdehyde dehydrogenase: ALT761_00128.
- O-Phospho-L-homoserine <=> L-Threonine. O-Phospho-L-homoserine + H2O <=> L-Threonine + Orthophosphate (R01466, EC 4.2.3.1). Catalysed by threonine synthase: ALT761_03221.
- L-Arginine <=> N2-Succinyl-L-arginine. Succinyl-CoA + L-Arginine <=> CoA + N2-Succinyl-L-arginine (R00832, EC 2.3.1.109). Catalysed by arginine N-succinyltransferase: ALT761_00413.
- (8S)-3',8-Cyclo-7,8-dihydroguanosine 5'-triphosphate <=> Precursor Z. (8S)-3',8-Cyclo-7,8-dihydroguanosine 5'-triphosphate + H2O <=> Precursor Z + Diphosphate (R11372, EC 4.6.1.17). Catalysed by cyclic pyranopterin monophosphate synthase: ALT761_02364.
- Molybdopterin <=> Adenylated molybdopterin. ATP + Molybdopterin <=> Diphosphate + Adenylated molybdopterin (R09726, EC 2.7.7.75). Catalysed by molybdopterin adenylyltransferase: ALT761_02365.
- N,N-Dimethylglycine <=> Sarcosine. N,N-Dimethylglycine + 2 Oxidized ferredoxin + H2O <=> Sarcosine + Formaldehyde + 2 Reduced ferredoxin + 2 H+ (R13028, EC 1.5.7.3). Catalysed by N,N-dimethylglycine/sarcosine dehydrogenase ferredoxin subunit: ALT761_00101; N,N-dimethylglycine/sarcosine catabolism electron transfer flavoprotein subunit alpha: ALT761_00100.
- Sarcosine <=> Glycine. Sarcosine + 2 Oxidized ferredoxin + H2O <=> Glycine + Formaldehyde + 2 Reduced ferredoxin + 2 H+ (R13029, EC 1.5.7.3). Catalysed by N,N-dimethylglycine/sarcosine dehydrogenase ferredoxin subunit: ALT761_00101; N,N-dimethylglycine/sarcosine catabolism electron transfer flavoprotein subunit alpha: ALT761_00100.
- GMP <=> GDP. ATP + GMP <=> ADP + GDP (R00332, EC 2.7.4.8). Catalysed by guanylate kinase: ALT761_00169.
- L-Arginine <=> Agmatine. L-Arginine <=> Agmatine + CO2 (R00566, EC 4.1.1.19). Catalysed by arginine decarboxylase: ALT761_03929.
- Sulfate <=> Adenylyl sulfate. ATP + Sulfate <=> Diphosphate + Adenylyl sulfate (R00529, EC 2.7.7.4). Catalysed by sulfate adenylyltransferase subunit 1: ALT761_01216.
- Dihydrolipoylprotein <=> Lipoylprotein. Dihydrolipoylprotein + NAD+ <=> Lipoylprotein + NADH + H+ (R03815, EC 1.8.1.4). Catalysed by dihydrolipoyl dehydrogenase: ALT761_03147.
- alpha-D-Galactose <=> alpha-D-Galactose 1-phosphate. ATP + alpha-D-Galactose <=> ADP + alpha-D-Galactose 1-phosphate (R01092, EC 2.7.1.6). Catalysed by galactokinase: ALT761_00243.
- 1-Acyl-sn-glycerol 3-phosphate <=> Phosphatidate. Phosphatidate + CoA <=> 1-Acyl-sn-glycerol 3-phosphate + Acyl-CoA (R02241, EC 2.3.1.51). Catalysed by TAG lipase / steryl ester hydrolase / phospholipase A2 / LPA acyltransferase: ALT761_02652.
- 3-(Methylthio)propanoyl-CoA <=> 3-(Methylthio)acryloyl-CoA. 3-(Methylthio)propanoyl-CoA + Acceptor <=> 3-(Methylthio)acryloyl-CoA + Reduced acceptor (R11130, EC 1.3.99.41). Catalysed by 3-(methylsulfanyl)propanoyl-CoA dehydrogenase: ALT761_00656, ALT761_02343.
- Chorismate <=> Prephenate (R01715, EC 5.4.99.5). Catalysed by chorismate mutase / prephenate dehydratase: ALT761_01265.
- Prephenate <=> Phenylpyruvate. Prephenate <=> Phenylpyruvate + H2O + CO2 (R01373, EC 4.2.1.51). Catalysed by chorismate mutase / prephenate dehydratase: ALT761_01265.
- L-Ornithine <=> D-Ornithine (R00672, EC 5.1.1.10). Catalysed by amino-acid racemase: ALT761_04016.
- L-Arogenate <=> L-Phenylalanine. L-Arogenate <=> L-Phenylalanine + H2O + CO2 (R00691, EC 4.2.1.51). Catalysed by chorismate mutase / prephenate dehydratase: ALT761_01265.
- Starch <=> D-Glucose 1-phosphate. Starch + Orthophosphate <=> Amylose + D-Glucose 1-phosphate (R02111, EC 2.4.1.1). Catalysed by glycogen phosphorylase: ALT761_01477; 4-alpha-glucanotransferase: ALT761_02489.
- D-Ribose 5-phosphate <=> 5-Phospho-alpha-D-ribose 1-diphosphate. ATP + D-Ribose 5-phosphate <=> AMP + 5-Phospho-alpha-D-ribose 1-diphosphate (R01049, EC 2.7.6.1). Catalysed by ribose-phosphate pyrophosphokinase: ALT761_01453.
- 2-Oxoadipate <=> Glutaryl-CoA. 2-Oxoadipate + CoA + NAD+ <=> Glutaryl-CoA + CO2 + NADH + H+ (R01933, EC 1.2.1.-). Catalysed by dihydrolipoyl dehydrogenase: ALT761_03147.
- 3-Oxostearoyl-[acp] <=> (3R)-3-Hydroxyoctadecanoyl-[acyl-carrier protein]. 3-Oxostearoyl-[acp] + NADPH + H+ <=> (3R)-3-Hydroxyoctadecanoyl-[acyl-carrier protein] + NADP+ (R07763, EC 1.1.1.100). Catalysed by 3-oxoacyl-[acyl-carrier protein] reductase: ALT761_01652.
- Propanoyl-CoA <=> Propanoyl phosphate. Propanoyl-CoA + Orthophosphate <=> Propanoyl phosphate + CoA (R00921, EC 2.3.1.8). Catalysed by phosphate acetyltransferase: ALT761_01429.
- 2-Oxoglutarate <=> L-Glutamate. L-Glutamate + NAD+ + H2O <=> 2-Oxoglutarate + Ammonia + NADH + H+ (R00243, EC 1.4.1.2). Catalysed by glutamate dehydrogenase: ALT761_02049.
- Pyruvate <=> Acetyl-CoA. Pyruvate + CoA + NAD+ <=> Acetyl-CoA + CO2 + NADH + H+ (R00209, EC 1.2.1.104). Catalysed by dihydrolipoyl dehydrogenase: ALT761_03147; pyruvate dehydrogenase E2 component (dihydrolipoyllysine-residue acetyltransferase): ALT761_03148.
- Pyruvate <=> L-Cysteine. L-Cysteine + H2O <=> Hydrogen sulfide + Pyruvate + Ammonia (R00782, EC 4.4.1.13). Catalysed by cysteine-S-conjugate beta-lyase: ALT761_01949.
- L-Cystine <=> Thiocysteine. L-Cystine + H2O <=> Pyruvate + Ammonia + Thiocysteine (R02408, EC 4.4.1.13). Catalysed by cysteine-S-conjugate beta-lyase: ALT761_01949.
- Pyruvate <=> Mercaptopyruvate. Mercaptopyruvate + Thioredoxin <=> Hydrogen sulfide + Pyruvate + Thioredoxin disulfide (R03105, EC 2.8.1.2). Catalysed by thiosulfate/3-mercaptopyruvate sulfurtransferase: ALT761_02009.
- L-Cysteine <=> D-Cysteine (R00903, EC 5.1.1.10). Catalysed by amino-acid racemase: ALT761_04016.
- Phosphoenolpyruvate <=> Enolpyruvoyl-2-diphospho-5'-guanosine. Phosphoenolpyruvate + GTP <=> Enolpyruvoyl-2-diphospho-5'-guanosine + Diphosphate (R12646, EC 2.7.7.105). Catalysed by 2-phospho-L-lactate/phosphoenolpyruvate guanylyltransferase: ALT761_00152.
- 2-Oxoglutarate <=> Succinyl-CoA. 2-Oxoglutarate + CoA + NAD+ <=> Succinyl-CoA + CO2 + NADH + H+ (R08549, EC 1.2.1.105). Catalysed by dihydrolipoyl dehydrogenase: ALT761_03147.
- L-Glutamine <=> D-Glutamine (R00579, EC 5.1.1.10). Catalysed by amino-acid racemase: ALT761_04016.
- 2-Methylpropanoyl-CoA <=> 2-Methylprop-2-enoyl-CoA. 2-Methylpropanoyl-CoA + Acceptor <=> 2-Methylprop-2-enoyl-CoA + Reduced acceptor (R02661, EC 1.3.8.7). Catalysed by acyl-CoA dehydrogenase: ALT761_02352.
- (S)-Methylmalonate semialdehyde <=> Propanoyl-CoA. (S)-Methylmalonate semialdehyde + CoA + NAD+ <=> Propanoyl-CoA + CO2 + NADH + H+ (R00935, EC 1.2.1.27). Catalysed by malonate-semialdehyde dehydrogenase (acetylating) / methylmalonate-semialdehyde dehydrogenase: ALT761_00128.
- (9Z,12Z,15Z)-Octadecatrienoic acid <=> Phosphatidylcholine. Phosphatidylcholine + H2O <=> 1-Acyl-sn-glycero-3-phosphocholine + (9Z,12Z,15Z)-Octadecatrienoic acid (R07859, EC 3.1.1.4). Catalysed by TAG lipase / steryl ester hydrolase / phospholipase A2 / LPA acyltransferase: ALT761_02652.
- 2-Phenylacetamide <=> Phenylacetic acid. 2-Phenylacetamide + H2O <=> Phenylacetic acid + Ammonia (R02540, EC 3.5.1.4). Catalysed by amidase: ALT761_01521.
- Mandelonitrile <=> Prunasin. Prunasin + H2O <=> Mandelonitrile + D-Glucose (R02558, EC 3.2.1.21). Catalysed by beta-glucosidase: ALT761_00808, ALT761_03834.
- Prunasin <=> Amygdalin. Prunasin + D-Glucose <=> Amygdalin + H2O (R02985, EC 3.2.1.21). Catalysed by beta-glucosidase: ALT761_00808, ALT761_03834.
- Quercetin <=> Isoquercitrin. Isoquercitrin + H2O <=> Quercetin + beta-D-Glucose (R13065, EC 3.2.1.21). Catalysed by beta-glucosidase: ALT761_00808, ALT761_03834.
- GTP <=> Guanosine 3'-diphosphate 5'-triphosphate. ATP + GTP <=> AMP + Guanosine 3'-diphosphate 5'-triphosphate (R00429, EC 2.7.6.5). Catalysed by GTP diphosphokinase / guanosine-3',5'-bis(diphosphate) 3'-diphosphatase: ALT761_00171.
- Guanosine 3',5'-bis(diphosphate) <=> GDP. Guanosine 3',5'-bis(diphosphate) + H2O <=> GDP + Diphosphate (R00336, EC 3.1.7.2). Catalysed by GTP diphosphokinase / guanosine-3',5'-bis(diphosphate) 3'-diphosphatase: ALT761_00171.
- Deoxyguanosine <=> dGMP. dGMP + H2O <=> Deoxyguanosine + Orthophosphate (R01968, EC 3.1.3.89). Catalysed by 5'-deoxynucleotidase: ALT761_02474.
- Thiosulfate <=> Sulfite. Thiosulfate + Cyanide ion <=> Sulfite + Thiocyanate (R01931, EC 2.8.1.1). Catalysed by thiosulfate/3-mercaptopyruvate sulfurtransferase: ALT761_02009.
- P1,P4-Bis(5'-adenosyl)tetraphosphate <=> ADP. P1,P4-Bis(5'-adenosyl)tetraphosphate + H2O <=> 2 ADP (R00125, EC 3.6.1.41). Catalysed by bis(5'-nucleosyl)-tetraphosphatase (symmetrical): ALT761_00709.
- AMP <=> Adenine. AMP + Diphosphate <=> Adenine + 5-Phospho-alpha-D-ribose 1-diphosphate (R00190, EC 2.4.2.7). Catalysed by adenine phosphoribosyltransferase: ALT761_02708.
- 3',5'-Cyclic AMP <=> AMP. 3',5'-Cyclic AMP + H2O <=> AMP (R00191, EC 3.1.4.53). Catalysed by 3',5'-cyclic-AMP phosphodiesterase: ALT761_00613.
- dAMP <=> Deoxyadenosine. dAMP + H2O <=> Deoxyadenosine + Orthophosphate (R02088, EC 3.1.3.89). Catalysed by 5'-deoxynucleotidase: ALT761_02474.
- 1-(5'-Phosphoribosyl)-5-amino-4-imidazolecarboxamide <=> 5-Amino-4-imidazolecarboxyamide. 1-(5'-Phosphoribosyl)-5-amino-4-imidazolecarboxamide + Diphosphate <=> 5-Amino-4-imidazolecarboxyamide + 5-Phospho-alpha-D-ribose 1-diphosphate (R04378, EC 2.4.2.7). Catalysed by adenine phosphoribosyltransferase: ALT761_02708.
- Hypoxanthine <=> Adenine. Adenine + H2O <=> Hypoxanthine + Ammonia (R01244, EC 3.5.4.2). Catalysed by adenine deaminase: ALT761_01506.
- 3-Methyl-2-oxobutanoic acid <=> L-Valine. L-Valine + Pyruvate <=> 3-Methyl-2-oxobutanoic acid + L-Alanine (R01215, EC 2.6.1.66). Catalysed by alanine-synthesizing transaminase: ALT761_01788.
- D-Fructose <=> D-Fructose 6-phosphate. ATP + D-Fructose <=> ADP + D-Fructose 6-phosphate (R00760, EC 2.7.1.4). Catalysed by fructokinase: ALT761_03776.
- CDP <=> CMP. ATP + CMP <=> ADP + CDP (R00512, EC 2.7.4.25). Catalysed by CMP/dCMP kinase: ALT761_01923.
- L-Serine <=> D-Serine (R00589, EC 5.1.1.10). Catalysed by amino-acid racemase: ALT761_04016.
- Chitobiose <=> N-Acetyl-D-glucosamine. Chitobiose + H2O <=> 2 N-Acetyl-D-glucosamine (R00022, EC 3.2.1.52). Catalysed by beta-N-acetylhexosaminidase: ALT761_00506.
- Heme <=> Heme O. Heme + H2O + trans,trans-Farnesyl diphosphate <=> Heme O + Diphosphate (R07411, EC 2.5.1.141). Catalysed by heme o synthase: ALT761_04024.
- 2-Polyprenyl-6-methoxyphenol <=> 2-Polyprenyl-6-methoxy-1,4-benzoquinone. 2-Polyprenyl-6-methoxyphenol + Oxygen <=> 2-Polyprenyl-6-methoxy-1,4-benzoquinone + H2O (R08773, EC 1.14.13.-). Catalysed by 2-octaprenyl-6-methoxyphenol hydroxylase: ALT761_03126.
- UDP-N-acetylmuramoyl-L-alanyl-gamma-D-glutamyl-meso-2,6-diaminopimelate <=> UDP-N-acetylmuramoyl-L-alanyl-D-glutamyl-6-carboxy-L-lysyl-D-alanyl-D-alanine. ATP + UDP-N-acetylmuramoyl-L-alanyl-gamma-D-glutamyl-meso-2,6-diaminopimelate + D-Alanyl-D-alanine <=> ADP + Orthophosphate + UDP-N-acetylmuramoyl-L-alanyl-D-glutamyl-6-carboxy-L-lysyl-D-alanyl-D-alanine (R04617, EC 6.3.2.10). Catalysed by UDP-N-acetylmuramoyl-tripeptide--D-alanyl-D-alanine ligase: ALT761_03175.
- Cellobiose <=> D-Glucose. Cellobiose + H2O <=> 2 D-Glucose (R00306, EC 3.2.1.21). Catalysed by beta-glucosidase: ALT761_00808, ALT761_03834.
- Cellodextrin <=> Cellobiose. Cellodextrin + (n-2) H2O <=> (n-2) D-Glucose + Cellobiose (R02887, EC 3.2.1.21). Catalysed by beta-glucosidase: ALT761_00808, ALT761_03834.
- beta-D-Glucoside <=> D-Glucose. beta-D-Glucoside + H2O <=> D-Glucose + ROH (R03527, EC 3.2.1.21). Catalysed by beta-glucosidase: ALT761_00808, ALT761_03834.
- (Indol-3-yl)acetamide <=> Indole-3-acetate. (Indol-3-yl)acetamide + H2O <=> Indole-3-acetate + Ammonia (R03096, EC 3.5.1.4). Catalysed by amidase: ALT761_01521.
- 3-Hydroxyanthranilate <=> Cinnavalininate. 2 3-Hydroxyanthranilate + 4 Oxygen <=> Cinnavalininate + 2 Superoxide + 2 Hydrogen peroxide + 2 H+ (R02670, EC 1.11.1.6). Catalysed by catalase: ALT761_03577.
- Nicotinate D-ribonucleotide <=> Deamino-NAD+. Deamino-NAD+ + H2O <=> AMP + Nicotinate D-ribonucleotide (R03004, EC 3.6.1.22). Catalysed by NAD+ diphosphatase: ALT761_03802.
- dGDP <=> dGMP. ATP + dGMP <=> ADP + dGDP (R02090, EC 2.7.4.8). Catalysed by guanylate kinase: ALT761_00169.
- dCDP <=> dCMP. ATP + dCMP <=> ADP + dCDP (R01665, EC 2.7.4.25). Catalysed by CMP/dCMP kinase: ALT761_01923.
- 4-Guanidinobutanamide <=> 4-Guanidinobutanoate. 4-Guanidinobutanamide + H2O <=> 4-Guanidinobutanoate + Ammonia (R03180, EC 3.5.1.4). Catalysed by amidase: ALT761_01521.
- L-Arginine <=> D-Arginine (R00567, EC 5.1.1.10). Catalysed by amino-acid racemase: ALT761_04016.
- Indole <=> L-Tryptophan. L-Serine + Indole <=> L-Tryptophan + H2O (R00674, EC 4.2.1.20). Catalysed by tryptophan synthase beta chain: ALT761_01383.
- D-Gluconic acid <=> 6-Phospho-D-gluconate. ATP + D-Gluconic acid <=> ADP + 6-Phospho-D-gluconate (R01737, EC 2.7.1.12). Catalysed by gluconokinase: ALT761_01802.
- Thymidine <=> dTMP. dTMP + H2O <=> Thymidine + Orthophosphate (R01569, EC 3.1.3.89). Catalysed by 5'-deoxynucleotidase: ALT761_02474.
- Maltose <=> D-Glucose. Amylose + n D-Glucose <=> n Maltose (R05196, EC 2.4.1.25). Catalysed by 4-alpha-glucanotransferase: ALT761_02489.
- 4a-Hydroxytetrahydrobiopterin <=> Dihydrobiopterin. 4a-Hydroxytetrahydrobiopterin <=> Dihydrobiopterin + H2O (R04734, EC 4.2.1.96). Catalysed by 4a-hydroxytetrahydrobiopterin dehydratase: ALT761_02326.
- Naringenin <=> Naringenin 7-O-beta-D-glucoside. Naringenin 7-O-beta-D-glucoside + H2O <=> Naringenin + beta-D-Glucose (R13081, EC 3.2.1.21). Catalysed by beta-glucosidase: ALT761_00808, ALT761_03834.
- (S)-4-Hydroxymandelonitrile <=> Dhurrin. Dhurrin + H2O <=> (S)-4-Hydroxymandelonitrile + beta-D-Glucose (R10035, EC 3.2.1.21). Catalysed by beta-glucosidase: ALT761_00808, ALT761_03834.
- S-Formylglutathione <=> Formate. S-Formylglutathione + H2O <=> Formate + Glutathione (R00527, EC 3.1.2.12). Catalysed by S-formylglutathione hydrolase: ALT761_03486.
- Molybdoenzyme molybdenum cofactor <=> Guanylyl molybdenum cofactor. Molybdoenzyme molybdenum cofactor + GTP <=> Guanylyl molybdenum cofactor + Diphosphate (R11581, EC 2.7.7.77). Catalysed by molybdenum cofactor guanylyltransferase: ALT761_02529.
- Propanoate <=> Propanoyl phosphate. ATP + Propanoate <=> ADP + Propanoyl phosphate (R01353, EC 2.7.2.1). Catalysed by acetate kinase: ALT761_01428.
- N-Carbamoylputrescine <=> Putrescine. N-Carbamoylputrescine + H2O <=> Putrescine + CO2 + Ammonia (R01152, EC 3.5.1.53). Catalysed by N-carbamoylputrescine amidase: ALT761_03770.
- 3'-Phosphoadenylyl sulfate <=> Adenylyl sulfate. 3'-Phosphoadenylyl sulfate + H2O <=> Adenylyl sulfate + Orthophosphate (R00508, EC 3.1.3.7). Catalysed by 3'(2'), 5'-bisphosphate nucleotidase: ALT761_01217.
- Lactose <=> alpha-D-Glucose + D-Galactose. Lactose + H2O <=> alpha-D-Glucose + D-Galactose (R01678, EC 3.2.1.23). Catalysed by beta-galactosidase: ALT761_00290.
- 1-Organyl-2-lyso-sn-glycero-3-phosphocholine <=> 1-Radyl-2-acyl-sn-glycero-3-phosphocholine. 1-Radyl-2-acyl-sn-glycero-3-phosphocholine + H2O <=> 1-Organyl-2-lyso-sn-glycero-3-phosphocholine + Carboxylate (R07387, EC 3.1.1.4). Catalysed by TAG lipase / steryl ester hydrolase / phospholipase A2 / LPA acyltransferase: ALT761_02652.
- 1,2-Diacyl-sn-glycerol <=> Phosphatidate. ATP + 1,2-Diacyl-sn-glycerol <=> ADP + Phosphatidate (R02240, EC 2.7.1.107). Catalysed by diacylglycerol kinase (ATP): ALT761_02033.
- Lactosylceramide <=> Glucosylceramide. Lactosylceramide + H2O <=> Glucosylceramide + D-Galactose (R03355, EC 3.2.1.23). Catalysed by beta-galactosidase: ALT761_00290.
- Cys-Gly <=> Glycine + L-Cysteine. Cys-Gly + H2O <=> L-Cysteine + Glycine (R00899, EC 3.4.11.23). Catalysed by PepB aminopeptidase: ALT761_03712.
- R-S-Cysteinylglycine <=> S-Substituted L-cysteine. R-S-Cysteinylglycine + H2O <=> S-Substituted L-cysteine + Glycine (R04951, EC 3.4.11.23). Catalysed by PepB aminopeptidase: ALT761_03712.
- Glutathione disulfide <=> Glutathione. 2 Glutathione + ROOH <=> Glutathione disulfide + H2O + ROH (R12578, EC 1.11.1.27). Catalysed by glutaredoxin/glutathione-dependent peroxiredoxin: ALT761_00176.
- 4-Hydroxy-2-oxoglutarate <=> Glyoxylate. 4-Hydroxy-2-oxoglutarate <=> Pyruvate + Glyoxylate (R00470, EC 4.1.3.42). Catalysed by 2-dehydro-3-deoxyphosphogluconate aldolase / (4S)-4-hydroxy-2-oxoglutarate aldolase: ALT761_03433.
- Deoxycytidine <=> dCMP. dCMP + H2O <=> Deoxycytidine + Orthophosphate (R01664, EC 3.1.3.89). Catalysed by 5'-deoxynucleotidase: ALT761_02474.
- O-Acetyl-L-homoserine <=> L-Homoserine. Acetyl-CoA + L-Homoserine <=> CoA + O-Acetyl-L-homoserine (R01776, EC 2.3.1.31). Catalysed by homoserine O-acetyltransferase/O-succinyltransferase: ALT761_01405.
- Arachidonate <=> Phosphatidylcholine. Phosphatidylcholine + H2O <=> 1-Acyl-sn-glycero-3-phosphocholine + Arachidonate (R01317, EC 3.1.1.4). Catalysed by TAG lipase / steryl ester hydrolase / phospholipase A2 / LPA acyltransferase: ALT761_02652.
- Nicotinamide D-ribonucleotide <=> NAD+. NAD+ + H2O <=> AMP + Nicotinamide D-ribonucleotide (R00103, EC 3.6.1.22). Catalysed by NAD+ diphosphatase: ALT761_03802.
- L-Rhamnose <=> L-Rhamnulose (R02437, EC 5.3.1.14). Catalysed by L-rhamnose isomerase / sugar isomerase: ALT761_04124.
- Deoxyuridine <=> dUMP. dUMP + H2O <=> Deoxyuridine + Orthophosphate (R02102, EC 3.1.3.89). Catalysed by 5'-deoxynucleotidase: ALT761_02474.
- 3-Oxoacyl-[acyl-carrier protein] <=> (3R)-3-Hydroxyacyl-[acyl-carrier protein]. (3R)-3-Hydroxyacyl-[acyl-carrier protein] + NADP+ <=> 3-Oxoacyl-[acyl-carrier protein] + NADPH + H+ (R02767, EC 1.1.1.100). Catalysed by 3-oxoacyl-[acyl-carrier protein] reductase: ALT761_01652.
- (3R)-3-Hydroxyacyl-[acyl-carrier protein] <=> trans-2,3-Dehydroacyl-[acyl-carrier protein]. (3R)-3-Hydroxyacyl-[acyl-carrier protein] <=> trans-2,3-Dehydroacyl-[acyl-carrier protein] + H2O (R10208, EC 4.2.1.59). Catalysed by 3-hydroxyacyl-[acyl-carrier protein] dehydratase / trans-2-decenoyl-[acyl-carrier protein] isomerase: ALT761_02042.
- UDP-N-acetylmuramoyl-L-alanine <=> UDP-N-acetylmuramoyl-L-alanyl-D-glutamate. ATP + UDP-N-acetylmuramoyl-L-alanine + D-Glutamate <=> ADP + Orthophosphate + UDP-N-acetylmuramoyl-L-alanyl-D-glutamate (R02783, EC 6.3.2.9). Catalysed by UDP-N-acetylmuramoylalanine--D-glutamate ligase: ALT761_03173.
- UDP-N-acetylmuramoyl-L-alanyl-gamma-D-glutamyl-L-lysine <=> UDPMurNAc(oyl-L-Ala-D-gamma-Glu-L-Lys-D-Ala-D-Ala). ATP + UDP-N-acetylmuramoyl-L-alanyl-gamma-D-glutamyl-L-lysine + D-Alanyl-D-alanine <=> ADP + Orthophosphate + UDPMurNAc(oyl-L-Ala-D-gamma-Glu-L-Lys-D-Ala-D-Ala) (R04573, EC 6.3.2.10). Catalysed by UDP-N-acetylmuramoyl-tripeptide--D-alanyl-D-alanine ligase: ALT761_03175.
- Linoleate <=> Phosphatidylcholine. Phosphatidylcholine + H2O <=> 1-Acyl-sn-glycero-3-phosphocholine + Linoleate (R07064, EC 3.1.1.4). Catalysed by TAG lipase / steryl ester hydrolase / phospholipase A2 / LPA acyltransferase: ALT761_02652.
- 2-Methylbut-2-enoyl-CoA <=> (S)-2-Methylbutanoyl-CoA. (S)-2-Methylbutanoyl-CoA + Acceptor <=> 2-Methylbut-2-enoyl-CoA + Reduced acceptor (R03172, EC 1.3.8.7). Catalysed by acyl-CoA dehydrogenase: ALT761_02352.
- L-Selenocystathionine <=> Selenohomocysteine. L-Selenocystathionine + H2O <=> Selenohomocysteine + Ammonia + Pyruvate (R04941, EC 4.4.1.13). Catalysed by cysteine-S-conjugate beta-lyase: ALT761_01949.
- Selenohomocysteine <=> L-Selenomethionine. Selenohomocysteine + 5-Methyltetrahydropteroyltri-L-glutamate <=> L-Selenomethionine + Tetrahydropteroyltri-L-glutamate (R09365, EC 2.1.1.14). Catalysed by 5-methyltetrahydropteroyltriglutamate--homocysteine methyltransferase: ALT761_01774.
- L-Selenomethionine <=> Selenomethionyl-tRNA(Met). ATP + L-Selenomethionine + tRNA(Met) <=> AMP + Diphosphate + Selenomethionyl-tRNA(Met) (R04773, EC 6.1.1.10). Catalysed by methionyl-tRNA synthetase: ALT761_02582.
- 1-(1-Alkenyl)-sn-glycero-3-phosphoethanolamine <=> O-1-Alk-1-enyl-2-acyl-sn-glycero-3-phosphoethanolamine. O-1-Alk-1-enyl-2-acyl-sn-glycero-3-phosphoethanolamine + H2O <=> 1-(1-Alkenyl)-sn-glycero-3-phosphoethanolamine + Carboxylate (R07379, EC 3.1.1.4). Catalysed by TAG lipase / steryl ester hydrolase / phospholipase A2 / LPA acyltransferase: ALT761_02652.
- Linamarin <=> Acetone cyanohydrin. Linamarin + H2O <=> Acetone cyanohydrin + beta-D-Glucose (R10040, EC 3.2.1.21). Catalysed by beta-glucosidase: ALT761_00808, ALT761_03834.
- Daidzin <=> Daidzein. Daidzin + H2O <=> Daidzein + beta-D-Glucose (R13051, EC 3.2.1.21). Catalysed by beta-glucosidase: ALT761_00808, ALT761_03834.

## Other genes on the map
- ALT761_00729: ubiquinol-cytochrome c reductase iron-sulfur subunit [K00411; EC 7.1.1.8]
- ALT761_04095: F-type H+-transporting ATPase subunit a [K02108]
- ALT761_04094: ATP synthase F0 subcomplex C subunit [K02110]
- ALT761_04088: ATP synthase F1 subcomplex epsilon subunit [K02114]
- ALT761_04029: cytochrome c oxidase subunit 3 [K02276; EC 7.1.1.9]
- ALT761_02635: fatty acid desaturase [K22769; EC 1.14.19.-]

## Modules complete in this genome
- Valine/isoleucine biosynthesis, pyruvate => valine / 2-oxobutanoate => isoleucine (M00019)
- Shikimate pathway, phosphoenolpyruvate + erythrose-4P => chorismate (M00022)
- Tryptophan biosynthesis, chorismate => tryptophan (M00023)
- Histidine biosynthesis, PRPP => histidine (M00026)
- De novo purine biosynthesis, PRPP + glutamine => IMP (M00048)
- Leucine degradation, leucine => acetoacetate + acetyl-CoA (M00036)
- Succinate dehydrogenase, prokaryotes (M00149)
- Citrate cycle, first carbon oxidation, oxaloacetate => 2-oxoglutarate (M00010)
- Citrate cycle, second carbon oxidation, 2-oxoglutarate => oxaloacetate (M00011)
- Glyoxylate cycle (M00012)
- Glycolysis, core module involving three-carbon compounds (M00002)
- Gluconeogenesis, oxaloacetate => fructose-6P (M00003)
- PRPP biosynthesis, ribose-5P => PRPP (M00005)
- Glycolysis (Embden-Meyerhof pathway), glucose => pyruvate (M00001)
- Ubiquinone biosynthesis, prokaryotes, chorismate (+ polyprenyl-PP) => ubiquinol (M00117)
- Pentose phosphate pathway, non-oxidative phase, fructose-6P => ribose-5P (M00007)
- Entner-Doudoroff pathway, glucose-6P => glyceraldehyde-3P + pyruvate (M00008)
- Assimilatory sulfate reduction, sulfate => H2S (M00176)
- Cytochrome bc1 complex respiratory unit (M00151)
- Cytochrome c oxidase, prokaryotes (M00155)
- Galactose degradation, Leloir pathway, galactose => alpha-D-glucose-1P (M00632)
- UDP-Gal biosynthesis, Gal => UDP-Gal (M00554)
- Isoleucine biosynthesis, threonine => 2-oxobutanoate => isoleucine (M00570)
- F-type ATPase, prokaryotes and chloroplasts (M00157)
- Phosphate acetyltransferase-acetate kinase pathway, acetyl-CoA => acetate (M00579)
- Fatty acid biosynthesis, elongation (M00083)
- beta-Oxidation (M00087)
- Glycogen degradation, glycogen => glucose-6P (M00855)
- Glycogen biosynthesis, glucose-1P => glycogen/starch (M00854)
- Lipoic acid biosynthesis, plants and bacteria, octanoyl-ACP => dihydrolipoyl-E2/H (M00881)
- Betaine degradation, bacteria, betaine => pyruvate (M00975)
- Methylcitrate cycle (M00982)
- GDP-Man biosynthesis, Fru-6P => GDP-Man (M01000)
